One subsystem of 218496.4 (emmamglass/ProbioticsAndWomensHealth), a genome-scale metabolic model of Tropheryma whipplei TW08/27: 9 reactions and 7 genes.
The model file names no subsystems; reactions are grouped by the subsystem or pathway that their identifiers have in BiGG, VMH, KEGG or MetaCyc, so a group may be only a fragment of its pathway.
Gene identifiers with a prefix, such as str:Sterm_2941, appear to be sequence matches in KEGG and can belong to other species.

1. Gtp 8,9-Hydrolase, EC 3.5.4.16
   GTP + H2O → Formamidopyrimidine nucleoside triphosphate + H+  (cytosol)
   Genes: str:Sterm_2941 or twh:TWT_587

2. Formamidopyrimidine Nucleoside Triphosphate Amidohydrolase, EC 3.5.4.16
   H2O + Formamidopyrimidine nucleoside triphosphate ⇌ 2,5-Diaminopyrimidine nucleoside triphosphate + Formate + H+  (cytosol)
   Genes: str:Sterm_2941 or twh:TWT_587

3. 2,5-Diaminopyrimidine Nucleoside Triphosphate Mutase, EC 3.5.4.16
   2,5-Diaminopyrimidine nucleoside triphosphate ⇌ 2,5-Diamino-6-(5'-triphosphoryl-3',4'-trihydroxy-2'-oxopentyl)- amino-4-oxopyrimidine  (cytosol)
   Genes: str:Sterm_2941 or twh:TWT_587

4. 2-Amino-4-Hydroxy-6-(Erythro-1,2,3-Trihydroxypropyl) Dihydropteridine Triphosphate Hydrolase, EC 3.5.4.16
   2,5-Diamino-6-(5'-triphosphoryl-3',4'-trihydroxy-2'-oxopentyl)- amino-4-oxopyrimidine → 7,8-Dihydroneopterin 3'-triphosphate + H2O  (cytosol)
   Genes: str:Sterm_2941 or twh:TWT_587

5. 2-Amino-4-Hydroxy-6-(Erythro-1,2,3-Trihydroxypropyl) Dihydropteridine Triphosphate Phosphohydrolase (Alkaline Optimum), EC 3.1.3.1
   3 H2O + 7,8-Dihydroneopterin 3'-triphosphate → 3 Phosphate + 2 H+ + Dihydroneopterin  (cytosol)
   Genes: llm:llmg_1854

6. Dihydroneopterin Aldolase, EC 4.1.2.25
   Dihydroneopterin ⇌ Glycolaldehyde + 6-hydroxymethyl dihydropterin  (cytosol)
   Genes: tws:TW175

7. Aminodeoxychorismate Synthase, EC 2.6.1.85
   L-Glutamine + Chorismate ⇌ L-Glutamate + ADC  (cytosol)
   Genes: tws:TW011

8. 7,8-dihydrofolate synthetase, EC 6.3.2.12, 6.3.2.17
   Dihydropteroate + ATP + L-Glutamate → Dihydrofolate + ADP + Phosphate + H+  (cytosol)
   Genes: twh:TWT_476

9. Aminodeoxychorismate Lyase, EC 4.1.3.38
   ADC → ABEE + Pyruvate + H+  (cytosol)
   Genes: twh:TWT_533

Genes: twh:TWT_476, str:Sterm_2941, twh:TWT_587, tws:TW175, twh:TWT_533, tws:TW011, llm:llmg_1854

Subsystem: Folate biosynthesis